Citric acid cycle in Bacillus cereus VD115
Subsystem of AGORA2 Bacillus cereus VD115, a genome-scale metabolic model of Bacillus cereus VD115, version 2.01. It holds 25 reactions and 31 genes.

reaction | equation | compartment | EC | gene rule | PMID
ACONTa: aconitase (half-reaction A, Citrate hydro-lyase) | Citrate <-> cis-Aconitate + H2O | cytosol | 4.2.1.3 | IIO_RS07285 and (IIO_RS07285 or WP_000238590.1) | -
ACONTb: aconitase (half-reaction B, Isocitrate hydro-lyase) | cis-Aconitate + H2O <-> Isocitrate | cytosol | 4.2.1.3 | IIO_RS07285 and (IIO_RS07285 or WP_000238590.1) | -
ICDHxi: isocitrate dehydrogenase NAD irreversible | Isocitrate + NAD+ -> 2-Oxoglutarate + CO2 + NADH | cytosol | - | - | -
OOR2r: 2-oxoglutarate synthase (rev) | CO2 + Reduced ferredoxin + Succinyl-CoA <-> 2-Oxoglutarate + CoA + Oxidized ferredoxin + H+ | cytosol | 1.2.7.3 | 1053230.3.1287_14.peg or 1053230.3.1288_15.peg | -
r0163c: 2-oxoglutarate dehydrogenase | 2-Oxoglutarate + H+ + Thiamine diphosphate -> 3-Carboxy-1-hydroxypropyl-ThPP + CO2 | cytosol | 1.2.4.2 | 1053230.3.3867_11.peg or 1053230.3.3868_12.peg | -
3CARLPDH: 3-Carboxy-1-hydroxypropyl-ThPP:lipoamide | 3-Carboxy-1-hydroxypropyl-ThPP + lipoamide <-> S-Succinyldihydrolipoamide + Thiamine diphosphate | cytosol | 1.2.4.2 | 1053230.3.3867_11.peg or 1053230.3.3868_12.peg | -
ICDHy: Isocitrate Dehydrogenase (NADP) | Isocitrate + NADP+ -> 2-Oxoglutarate + CO2 + NADPH | cytosol | 1.1.1.42 | 1053230.3.348_7.peg or 1053230.3.5165_7.peg | -
ICL: Isocitrate lyase | Isocitrate -> glyoxylate + Succinate | cytosol | 4.1.3.1 | 1053230.3.4006_41.peg | -
SUCD1i: succinate dehydrogenase | FAD + Succinate -> FADH2 + Fumarate | cytosol | - | (IIO_RS02140 or WP_001053553.1) and (IIO_RS02145 or WP_000676746.1) and IIO_RS02150 | -
FRD7: fumarate reductase | Fumarate + Ubiquinol-8 -> Ubiquinone-8 + Succinate | cytosol | 1.3.99.1 | - | -
SUCDi: succinate dehydrogenase (irreversible) | Ubiquinone-8 + Succinate -> Fumarate + Ubiquinol-8 | cytosol | 1.3.5.2 | 1053230.3.430_32.peg or 1053230.3.431_27.peg or 1053230.3.432_28.peg | -
FUM: Fumarase | Fumarate + H2O <-> L-malate | cytosol | 4.2.1.2 | 1053230.3.3410_36.peg or 1053230.3.5366_34.peg | -
MALFADOi: (S)-Malate:FAD oxidoreductase, irreversible | FAD + L-malate -> FADH2 + Oxaloacetate | cytosol | - | WP_000069151.1 or IIO_RS10085 | -
MDH: Malate Dehydrogenase | L-malate + NAD+ <-> H+ + NADH + Oxaloacetate | cytosol | 1.1.1.299, 1.1.1.37 | 1053230.3.349_38.peg | -
OAACLi: ITP oxaloacetate carboxy lyase adding ITP phosphoenolpyruvate forming, irreversible | ITP(3-) + Oxaloacetate -> CO2 + IDP(3-) + Phosphoenolpyruvate | cytosol | - | IIO_RS05875 or WP_000911719.1 | -
OAASr: Oxaloacetate synthase, reversible | Citrate + CoA + H+ <-> Acetyl-CoA + H2O + Oxaloacetate | cytosol | 2.3.3.1, 2.3.3.3, 4.1.3.7 | 1053230.3.347.peg | -
PPCK: phosphoenolpyruvate carboxykinase | ATP + Oxaloacetate -> ADP + CO2 + Phosphoenolpyruvate | cytosol | 4.1.1.49 | IIO_RS00660 | -
MDH2: Malate dehydrogenase (ubiquinone 8 as acceptor) | L-malate + Ubiquinone-8 -> Oxaloacetate + Ubiquinol-8 | cytosol | 1.1.5.4 | 1053230.3.2074_40.peg | -
MDH3: Malate dehydrogenase (menaquinone 8 as acceptor) | L-malate + Menaquinone 8 -> Menaquinol 8 + Oxaloacetate | cytosol | 1.1.5.4 | 1053230.3.2074_40.peg | -
ME1: malic enzyme (NAD) | L-malate + NAD+ -> CO2 + NADH + Pyruvate | cytosol | 1.1.1.38 | WP_002175804.1 or IIO_RS16405 | -
SUCDimq: succinate dehydrogenase (irreversible) (menaquinone8) | Menaquinone 8 + Succinate -> Fumarate + Menaquinol 8 | cytosol | - | 1053230.3.430_32.peg or 1053230.3.431_27.peg or 1053230.3.432_28.peg | -
SUCOAS: succinyl-CoA synthetase (ADP-forming) | ATP + CoA + Succinate <-> ADP + phosphate + Succinyl-CoA | cytosol | 6.2.1.5 | 1053230.3.1226_21.peg or 1053230.3.1227_20.peg | -
r0556ci: succinyl-CoA:enzyme N6-(dihydrolipoyl)lysine S-succinyltransferase, irreversible | dihydrolipoamide + Succinyl-CoA -> S-Succinyldihydrolipoamide + CoA | cytosol | - | 1053230.3.3867_11.peg or 1053230.3.3868_12.peg | -
CITL: Citrate Lyase | Citrate -> Acetate + Oxaloacetate | cytosol | 4.1.3.6 | - | -
SUCD4: succinate dehyrdogenase | FADH2 + Ubiquinone-8 <-> FAD + Ubiquinol-8 | cytosol | 1.3.99.1 | (IIO_RS02150 and (IIO_RS02145 or WP_000676746.1)) or (IIO_RS02140 or WP_001053553.1) | -

Genes: 1053230.3.3867_11.peg, 1053230.3.3868_12.peg, IIO_RS07285, WP_000238590.1, 1053230.3.3410_36.peg, 1053230.3.5366_34.peg, 1053230.3.348_7.peg, 1053230.3.5165_7.peg, 1053230.3.4006_41.peg, WP_000069151.1, IIO_RS10085, 1053230.3.349_38.peg, 1053230.3.2074_40.peg, WP_002175804.1, IIO_RS16405, IIO_RS05875, WP_000911719.1, 1053230.3.347.peg, 1053230.3.1287_14.peg, 1053230.3.1288_15.peg, IIO_RS00660, IIO_RS02140, WP_001053553.1, IIO_RS02145, WP_000676746.1, IIO_RS02150, 1053230.3.430_32.peg, 1053230.3.431_27.peg, 1053230.3.432_28.peg, 1053230.3.1226_21.peg, 1053230.3.1227_20.peg